blankName (SysBioChalmers/Yarrowia_Multifactor): Glycerophospholipid metabolism
Organism: Yarrowia lipolytica CLIB122
68 reactions and 28 genes.

- H2O [cell envelope] + phosphatidylcholine [cell envelope] + 0.00978312 prot_Q6C5Q6 [cytoplasm] => 1-acylglycerophosphocholine [cell envelope] + fatty acid [cell envelope] + H+_p+1 [cell envelope]. PC phospholipase B, encoded by YALI0E16060g.
- H2O [cell envelope] + 1-acylglycerophosphocholine [cell envelope] + 0.00978312 prot_Q6C5Q6 [cytoplasm] => sn-glycero-3-phosphocholine [cell envelope] + fatty acid [cell envelope] + H+_p+1 [cell envelope]. LPC phospholipase B, encoded by YALI0E16060g.
- H2O [cell envelope] + 1-acylglycerophosphocholine [cell envelope] + 0.00884121 prot_Q6C9U9 [cytoplasm] => sn-glycero-3-phosphocholine [cell envelope] + fatty acid [cell envelope] + H+_p+1 [cell envelope]. LPC phospholipase B, encoded by YALI0D08206g.
- H2O [cell envelope] + 1-acylglycerophosphocholine [cell envelope] + 0.00857286 prot_B5FVA8 [cytoplasm] => sn-glycero-3-phosphocholine [cell envelope] + fatty acid [cell envelope] + H+_p+1 [cell envelope]. LPC phospholipase B, encoded by YALI0B01771g.
- H2O [cell envelope] + 1-acylglycerophosphocholine [cell envelope] + 0.00863066 prot_Q6C4Z3 [cytoplasm] => sn-glycero-3-phosphocholine [cell envelope] + fatty acid [cell envelope] + H+_p+1 [cell envelope]. LPC phospholipase B, encoded by YALI0E22462g.
- H2O [cell envelope] + phosphatidylcholine [cell envelope] + 0.00884121 prot_Q6C9U9 [cytoplasm] => 1-acylglycerophosphocholine [cell envelope] + fatty acid [cell envelope] + H+_p+1 [cell envelope]. PC phospholipase B, encoded by YALI0D08206g.
- H2O [cell envelope] + phosphatidylcholine [cell envelope] + 0.00857286 prot_B5FVA8 [cytoplasm] => 1-acylglycerophosphocholine [cell envelope] + fatty acid [cell envelope] + H+_p+1 [cell envelope]. PC phospholipase B, encoded by YALI0B01771g.
- H2O [cell envelope] + phosphatidylcholine [cell envelope] + 0.00863066 prot_Q6C4Z3 [cytoplasm] => 1-acylglycerophosphocholine [cell envelope] + fatty acid [cell envelope] + H+_p+1 [cell envelope]. PC phospholipase B, encoded by YALI0E22462g.
- H2O [cell envelope] + phosphatidylethanolamine [cell envelope] + 0.315709 prot_Q6C5Q6 [cytoplasm] => fatty acid [cell envelope] + 1-acylglycerophosphoethanolamine [cell envelope] + H+_p+1 [cell envelope]. PE phospholipase B, encoded by YALI0E16060g.
- H2O [cell envelope] + 1-acylglycerophosphoethanolamine [cell envelope] + 0.00978312 prot_Q6C5Q6 [cytoplasm] => fatty acid [cell envelope] + sn-glycero-3-phosphoethanolamine [cell envelope] + H+_p+1 [cell envelope]. LPE phospholipase B, encoded by YALI0E16060g.
- H2O [cell envelope] + 1-acylglycerophosphoethanolamine [cell envelope] + 0.00884121 prot_Q6C9U9 [cytoplasm] => fatty acid [cell envelope] + sn-glycero-3-phosphoethanolamine [cell envelope] + H+_p+1 [cell envelope]. LPE phospholipase B, encoded by YALI0D08206g.
- H2O [cell envelope] + 1-acylglycerophosphoethanolamine [cell envelope] + 0.00857286 prot_B5FVA8 [cytoplasm] => fatty acid [cell envelope] + sn-glycero-3-phosphoethanolamine [cell envelope] + H+_p+1 [cell envelope]. LPE phospholipase B, encoded by YALI0B01771g.
- H2O [cell envelope] + 1-acylglycerophosphoethanolamine [cell envelope] + 0.00863066 prot_Q6C4Z3 [cytoplasm] => fatty acid [cell envelope] + sn-glycero-3-phosphoethanolamine [cell envelope] + H+_p+1 [cell envelope]. LPE phospholipase B, encoded by YALI0E22462g.
- H2O [cell envelope] + phosphatidylethanolamine [cell envelope] + 0.0682324 prot_Q6C9U9 [cytoplasm] => fatty acid [cell envelope] + 1-acylglycerophosphoethanolamine [cell envelope] + H+_p+1 [cell envelope]. PE phospholipase B, encoded by YALI0D08206g.
- H2O [cell envelope] + phosphatidylethanolamine [cell envelope] + 1.61152 prot_B5FVA8 [cytoplasm] => fatty acid [cell envelope] + 1-acylglycerophosphoethanolamine [cell envelope] + H+_p+1 [cell envelope]. PE phospholipase B, encoded by YALI0B01771g.
- H2O [cell envelope] + phosphatidylethanolamine [cell envelope] + 0.0418064 prot_Q6C4Z3 [cytoplasm] => fatty acid [cell envelope] + 1-acylglycerophosphoethanolamine [cell envelope] + H+_p+1 [cell envelope]. PE phospholipase B, encoded by YALI0E22462g.
- H2O [cell envelope] + phosphatidyl-L-serine [cell envelope] + 0.00978312 prot_Q6C5Q6 [cytoplasm] => fatty acid [cell envelope] + 1-acylglycerophosphoserine [cell envelope] + H+_p+1 [cell envelope]. PS phospholipase B, encoded by YALI0E16060g.
- H2O [cell envelope] + 1-acylglycerophosphoserine [cell envelope] + 0.00978312 prot_Q6C5Q6 [cytoplasm] => fatty acid [cell envelope] + sn-glycero-3-phosphoserine [cell envelope] + H+_p+1 [cell envelope]. LPS phospholipase B, encoded by YALI0E16060g.
- H2O [cell envelope] + 1-acylglycerophosphoserine [cell envelope] + 0.00884121 prot_Q6C9U9 [cytoplasm] => fatty acid [cell envelope] + sn-glycero-3-phosphoserine [cell envelope] + H+_p+1 [cell envelope]. LPS phospholipase B, encoded by YALI0D08206g.
- H2O [cell envelope] + 1-acylglycerophosphoserine [cell envelope] + 0.00857286 prot_B5FVA8 [cytoplasm] => fatty acid [cell envelope] + sn-glycero-3-phosphoserine [cell envelope] + H+_p+1 [cell envelope]. LPS phospholipase B, encoded by YALI0B01771g.
- H2O [cell envelope] + 1-acylglycerophosphoserine [cell envelope] + 0.00863066 prot_Q6C4Z3 [cytoplasm] => fatty acid [cell envelope] + sn-glycero-3-phosphoserine [cell envelope] + H+_p+1 [cell envelope]. LPS phospholipase B, encoded by YALI0E22462g.
- H2O [cell envelope] + phosphatidyl-L-serine [cell envelope] + 0.00884121 prot_Q6C9U9 [cytoplasm] => fatty acid [cell envelope] + 1-acylglycerophosphoserine [cell envelope] + H+_p+1 [cell envelope]. PS phospholipase B, encoded by YALI0D08206g.
- H2O [cell envelope] + phosphatidyl-L-serine [cell envelope] + 0.00857286 prot_B5FVA8 [cytoplasm] => fatty acid [cell envelope] + 1-acylglycerophosphoserine [cell envelope] + H+_p+1 [cell envelope]. PS phospholipase B, encoded by YALI0B01771g.
- H2O [cell envelope] + phosphatidyl-L-serine [cell envelope] + 0.00863066 prot_Q6C4Z3 [cytoplasm] => fatty acid [cell envelope] + 1-acylglycerophosphoserine [cell envelope] + H+_p+1 [cell envelope]. PS phospholipase B, encoded by YALI0E22462g.
- H2O [cell envelope] + 1-acylglycerophosphoinositol [cell envelope] + 0.00978312 prot_Q6C5Q6 [cytoplasm] => 1-(sn-glycero-3-phospho)-1D-myo-inositol [cell envelope] + fatty acid [cell envelope] + H+_p+1 [cell envelope]. LPI phospholipase B, encoded by YALI0E16060g.
- H2O [cell envelope] + 1-acylglycerophosphoinositol [cell envelope] + 0.00884121 prot_Q6C9U9 [cytoplasm] => 1-(sn-glycero-3-phospho)-1D-myo-inositol [cell envelope] + fatty acid [cell envelope] + H+_p+1 [cell envelope]. LPI phospholipase B, encoded by YALI0D08206g.
- H2O [cell envelope] + 1-acylglycerophosphoinositol [cell envelope] + 0.00857286 prot_B5FVA8 [cytoplasm] => 1-(sn-glycero-3-phospho)-1D-myo-inositol [cell envelope] + fatty acid [cell envelope] + H+_p+1 [cell envelope]. LPI phospholipase B, encoded by YALI0B01771g.
- H2O [cell envelope] + 1-acylglycerophosphoinositol [cell envelope] + 0.00863066 prot_Q6C4Z3 [cytoplasm] => 1-(sn-glycero-3-phospho)-1D-myo-inositol [cell envelope] + fatty acid [cell envelope] + H+_p+1 [cell envelope]. LPI phospholipase B, encoded by YALI0E22462g.
- H2O [cell envelope] + phosphatidylcholine [cell envelope] + 62.3889 prot_Q6C5D8 [cytoplasm] => choline [cell envelope] + phosphatidate [cell envelope] + H+_p+1 [cell envelope]. PC phospholipase D, encoded by YALI0E18898g.
- ATP + ethanolamine + 0.330698 prot_Q6C5L9 => H+_p+1 + ADP + O-phosphoethanolamine in the cytoplasm. ethanolamine kinase, encoded by YALI0E16907g.
- H+_p+1 + choline phosphate + CTP + 0.352586 prot_Q6C8N4 => diphosphate + CDP-choline in the cytoplasm. choline phosphate cytididyltransferase, encoded by YALI0D18271g.
- H+_p+1 + NADH + dihydroxyacetone phosphate + 0.0309537 prot_Q9UVF4 => NAD + glycerol 3-phosphate in the cytoplasm. glycerol-3-phosphate dehydrogenase (NAD), encoded by YALI0B02948g.
- H+_p+1 + CTP + O-phosphoethanolamine + 0.330887 prot_Q6CCV0 => diphosphate + CDP-ethanolamine in the cytoplasm. phosphoethanolamine cytidyltransferase, encoded by YALI0C06303g.
- acyl-CoA [endoplasmic reticulum membrane] + dihydroxyacetone phosphate [endoplasmic reticulum membrane] + 9.29631 prot_Q6CDI7 [cytoplasm] => CoA [endoplasmic reticulum membrane] + acylglycerone phosphate [endoplasmic reticulum membrane]. glycerol-3-phosphate/dihydroxyacetone phosphate acyltransferase, encoded by YALI0C00209g.
- acyl-CoA [lipid particle] + dihydroxyacetone phosphate [lipid particle] + 9.29631 prot_Q6CDI7 [cytoplasm] => acylglycerone phosphate [lipid particle] + CoA [lipid particle]. glycerol-3-phosphate/dihydroxyacetone phosphate acyltransferase, encoded by YALI0C00209g.
- acyl-CoA [endoplasmic reticulum membrane] + glycerol 3-phosphate [endoplasmic reticulum membrane] + 10.9063 prot_Q6CDI7 [cytoplasm] => CoA [endoplasmic reticulum membrane] + 1-acyl-sn-glycerol 3-phosphate [endoplasmic reticulum membrane]. glycerol-3-phosphate/dihydroxyacetone phosphate acyltransferase, encoded by YALI0C00209g.
- H2O + sn-glycero-3-phosphocholine + 37.5752 prot_Q6C3R1 => H+_p+1 + choline + glycerol 3-phosphate in the cytoplasm. glycerophosphodiester phosphodiesterase (glycerophosphocholine), encoded by YALI0E32791g.
- ATP + choline + 0.271337 prot_Q6C5L9 => H+_p+1 + ADP + choline phosphate in the cytoplasm. choline kinase, encoded by YALI0E16907g.
- H+_p+1 [Golgi membrane] + phosphatidyl-L-serine [Golgi membrane] + 0.100252 prot_Q6CAE7 [cytoplasm] => CO2 [Golgi membrane] + phosphatidylethanolamine [Golgi membrane]. phosphatidylserine decarboxylase, encoded by YALI0D03480g.
- H+_p+1 [vacuolar membrane] + phosphatidyl-L-serine [vacuolar membrane] + 0.100252 prot_Q6CAE7 [cytoplasm] => CO2 [vacuolar membrane] + phosphatidylethanolamine [vacuolar membrane]. phosphatidylserine decarboxylase, encoded by YALI0D03480g.
- H2O [cell envelope] + phosphatidylcholine [cell envelope] + 62.3889 prot_Q6C5D8 [cytoplasm] => choline [cell envelope] + phosphatidate [cell envelope] + H+_p+1 [cell envelope]. phospholipase D, encoded by YALI0E18898g.
- phosphatidylglycerol [mitochondrial membrane] + CDP-diacylglycerol [mitochondrial membrane] + 4472.33 prot_Q6C0K8 [cytoplasm] => CMP [mitochondrial membrane] + cardiolipin [mitochondrial membrane] + H+_p+1 [mitochondrial membrane]. cardiolipin synthase, encoded by YALI0F23837g.
- H2O [mitochondrial membrane] + cardiolipin [mitochondrial membrane] + 0.000971456 prot_Q6C8Q4 [cytoplasm] => monolysocardiolipin [mitochondrial membrane] + fatty acid [mitochondrial membrane] + H+_p+1 [mitochondrial membrane]. CL phospholipase, encoded by YALI0D17842g.
- monolysocardiolipin [mitochondrial membrane] + phosphatidylcholine [mitochondrial membrane] + 0.86101 prot_Q6CBZ7 [cytoplasm] => cardiolipin [mitochondrial membrane] + 1-acylglycerophosphocholine [mitochondrial membrane]. MLCL:PC acyltransferase, encoded by YALI0C14036g.
- cardiolipin [mitochondrial membrane] + 1-acylglycerophosphocholine [mitochondrial membrane] + 0.86101 prot_Q6CBZ7 [cytoplasm] => monolysocardiolipin [mitochondrial membrane] + phosphatidylcholine [mitochondrial membrane]. MLCL:PC acyltransferase (reversible), encoded by YALI0C14036g.
- 1-acylglycerophosphocholine [mitochondrial membrane] + acyl-CoA [mitochondrial membrane] + 0.826397 prot_standard [cytoplasm] => phosphatidylcholine [mitochondrial membrane] + CoA [mitochondrial membrane]. lysoPC acyltransferase, mitochondrial membrane, no gene assigned.
- 1-acylglycerophosphocholine [mitochondrial membrane] + acyl-CoA [mitochondrial membrane] + 0.826397 prot_standard [cytoplasm] => phosphatidylcholine [mitochondrial membrane] + CoA [mitochondrial membrane]. lysophosphatidylcholine acyltransferase, no gene assigned.
- CTP [mitochondrial membrane] + H+_p+1 [mitochondrial membrane] + phosphatidate [mitochondrial membrane] + 0.119138 prot_Q6C5X0 [cytoplasm] => CDP-diacylglycerol [mitochondrial membrane] + diphosphate [mitochondrial membrane]. CDP-diacylglycerol synthase, encoded by YALI0E14443g.
- CDP-diacylglycerol [mitochondrial membrane] + diphosphate [mitochondrial membrane] + 1.56826 prot_Q6C5X0 [cytoplasm] => CTP [mitochondrial membrane] + H+_p+1 [mitochondrial membrane] + phosphatidate [mitochondrial membrane]. CDP-diacylglycerol synthase (reversible), encoded by YALI0E14443g.
- H+_p+1 [mitochondrial membrane] + phosphatidyl-L-serine [mitochondrial membrane] + 0.0475894 prot_Q6C893 [cytoplasm] => CO2 [mitochondrial membrane] + phosphatidylethanolamine [mitochondrial membrane]. phosphatidylserine decarboxylase, encoded by YALI0D21604g.
- glycerol 3-phosphate [mitochondrial membrane] + CDP-diacylglycerol [mitochondrial membrane] + 0.219659 prot_Q6C5Y3 [cytoplasm] => CMP [mitochondrial membrane] + 3-(3-sn-phosphatidyl)-sn-glycerol 1-phosphate [mitochondrial membrane] + H+_p+1 [mitochondrial membrane]. phosphatidylglycerolphosphate synthase, encoded by YALI0E14102g.
- H2O [mitochondrial membrane] + 3-(3-sn-phosphatidyl)-sn-glycerol 1-phosphate [mitochondrial membrane] + 0.248299 prot_Q6CH12 [cytoplasm] => phosphate [mitochondrial membrane] + phosphatidylglycerol [mitochondrial membrane]. PGP phosphatase, encoded by YALI0A14157g.
- H2O [mitochondrial membrane] + phosphatidylglycerol [mitochondrial membrane] + 0.460503 prot_Q6C2F9 [cytoplasm] => glycerol 3-phosphate [mitochondrial membrane] + diglyceride [mitochondrial membrane] + H+_p+1 [mitochondrial membrane]. PG phospholipase C, encoded by YALI0F08217g.
- CTP [endoplasmic reticulum membrane] + H+_p+1 [endoplasmic reticulum membrane] + phosphatidate [endoplasmic reticulum membrane] + 0.119138 prot_Q6C5X0 [cytoplasm] => CDP-diacylglycerol [endoplasmic reticulum membrane] + diphosphate [endoplasmic reticulum membrane]. CDP-diacylglycerol synthase, encoded by YALI0E14443g.
- CDP-diacylglycerol [endoplasmic reticulum membrane] + diphosphate [endoplasmic reticulum membrane] + 1.56826 prot_Q6C5X0 [cytoplasm] => CTP [endoplasmic reticulum membrane] + H+_p+1 [endoplasmic reticulum membrane] + phosphatidate [endoplasmic reticulum membrane]. CDP-diacylglycerol synthase (reversible), encoded by YALI0E14443g.
- myo-inositol [endoplasmic reticulum membrane] + CDP-diacylglycerol [endoplasmic reticulum membrane] + 1.64013 prot_Q6C104 [cytoplasm] => CMP [endoplasmic reticulum membrane] + 1-phosphatidyl-1D-myo-inositol [endoplasmic reticulum membrane] + H+_p+1 [endoplasmic reticulum membrane]. phosphatidylinositol synthase, encoded by YALI0F20328g.
- L-serine [endoplasmic reticulum membrane] + CDP-diacylglycerol [endoplasmic reticulum membrane] + 0.535436 prot_Q6C9T5 [cytoplasm] => CMP [endoplasmic reticulum membrane] + phosphatidyl-L-serine [endoplasmic reticulum membrane] + H+_p+1 [endoplasmic reticulum membrane]. PS synthase, encoded by YALI0D08514g.
- CDP-ethanolamine [endoplasmic reticulum membrane] + diglyceride [endoplasmic reticulum membrane] + 0.757758 prot_Q6CCA9 [cytoplasm] => CMP [endoplasmic reticulum membrane] + phosphatidylethanolamine [endoplasmic reticulum membrane] + H+_p+1 [endoplasmic reticulum membrane]. choline/ethanolaminephosphotransferase, encoded by YALI0C10989g.
- phosphatidylethanolamine [endoplasmic reticulum membrane] + diglyceride [endoplasmic reticulum membrane] + 0.513153 prot_Q6C5M4 [cytoplasm] => triglyceride [endoplasmic reticulum membrane] + 1-acylglycerophosphoethanolamine [endoplasmic reticulum membrane]. PE diacylglycerol acyltransferase, encoded by YALI0E16797g. Closed in the default model.
- triglyceride [endoplasmic reticulum membrane] + 1-acylglycerophosphoethanolamine [endoplasmic reticulum membrane] + 5823.15 prot_Q6C5M4 [cytoplasm] => phosphatidylethanolamine [endoplasmic reticulum membrane] + diglyceride [endoplasmic reticulum membrane]. PE diacylglycerol acyltransferase (reversible), encoded by YALI0E16797g. Closed in the default model.
- S-adenosyl-L-methionine [endoplasmic reticulum membrane] + phosphatidylethanolamine [endoplasmic reticulum membrane] + 0.273862 prot_Q6C6U9 [cytoplasm] => S-adenosyl-L-homocysteine [endoplasmic reticulum membrane] + phosphatidyl-N-methylethanolamine [endoplasmic reticulum membrane] + H+_p+1 [endoplasmic reticulum membrane]. phosphatidylethanolamine methyltransferase, encoded by YALI0E06061g.
- S-adenosyl-L-methionine [endoplasmic reticulum membrane] + phosphatidyl-N-methylethanolamine [endoplasmic reticulum membrane] + 0.199837 prot_Q6C649 [cytoplasm] => S-adenosyl-L-homocysteine [endoplasmic reticulum membrane] + phosphatidyl-N,N-dimethylethanolamine [endoplasmic reticulum membrane] + H+_p+1 [endoplasmic reticulum membrane]. phospholipid methyltransferase, encoded by YALI0E12441g.
- S-adenosyl-L-methionine [endoplasmic reticulum membrane] + phosphatidyl-N,N-dimethylethanolamine [endoplasmic reticulum membrane] + 0.199837 prot_Q6C649 [cytoplasm] => S-adenosyl-L-homocysteine [endoplasmic reticulum membrane] + phosphatidylcholine [endoplasmic reticulum membrane] + H+_p+1 [endoplasmic reticulum membrane]. phospholipid methyltransferase, encoded by YALI0E12441g.
- H2O [endoplasmic reticulum membrane] + phosphatidylcholine [endoplasmic reticulum membrane] + 0.0222437 prot_Q6CF18 [cytoplasm] => 1-acylglycerophosphocholine [endoplasmic reticulum membrane] + fatty acid [endoplasmic reticulum membrane] + H+_p+1 [endoplasmic reticulum membrane]. PC phospholipase B, encoded by YALI0B11044g.
- H2O [endoplasmic reticulum membrane] + 1-acylglycerophosphocholine [endoplasmic reticulum membrane] + 0.0222437 prot_Q6CF18 [cytoplasm] => sn-glycero-3-phosphocholine [endoplasmic reticulum membrane] + fatty acid [endoplasmic reticulum membrane] + H+_p+1 [endoplasmic reticulum membrane]. LPC phospholipase B, encoded by YALI0B11044g.
- CDP-choline [endoplasmic reticulum membrane] + diglyceride [endoplasmic reticulum membrane] + 0.830399 prot_Q6CCA9 [cytoplasm] => CMP [endoplasmic reticulum membrane] + phosphatidylcholine [endoplasmic reticulum membrane] + H+_p+1 [endoplasmic reticulum membrane]. cholinephosphotransferase, encoded by YALI0C10989g.
- FAD [mitochondrion] + glycerol 3-phosphate [mitochondrion] + 0.00695607 prot_Q6CEQ0 [cytoplasm] => dihydroxyacetone phosphate [mitochondrion] + FADH2 [mitochondrion]. glycerol-3-phosphate dehydrogenase (fad), encoded by YALI0B13970g.
- H+_p+1 [mitochondrion] + NADH [mitochondrion] + dihydroxyacetone phosphate [mitochondrion] + 0.0309537 prot_Q9UVF4 [cytoplasm] => NAD [mitochondrion] + glycerol 3-phosphate [mitochondrion]. glycerol-3-phosphate dehydrogenase (NAD), encoded by YALI0B02948g.

Genes: YALI0F23837g, YALI0A14157g, YALI0E14443g, YALI0D17842g, YALI0C14036g, YALI0E16907g, YALI0D18271g, YALI0C10989g, YALI0E16797g, YALI0B11044g, YALI0E16060g, YALI0D08206g, YALI0B01771g, YALI0E22462g, YALI0F08217g, YALI0E18898g, YALI0B13970g, YALI0B02948g, YALI0C00209g, YALI0E32791g, YALI0E06061g, YALI0E14102g, YALI0F20328g, YALI0D21604g, YALI0D03480g, YALI0D08514g, YALI0C06303g, YALI0E12441g